Exchange in Chlamydomonas reinhardtii
Subsystem of iCre1355_hetero (pramotec/GSMN_chlamy), a genome-scale metabolic model of Chlamydomonas reinhardtii. It holds 55 reactions.

Boundary reactions, extra-organism, both ways: H+; H2O; Phosphate; Ammonium; Sulfate; Fe2+; Magnesium; Sodium; O2; Acetate.

Boundary reactions, extra-organism, leaves the system: Nitrate; Fe3+; photon (380 to 750 nm, visible spectrum); CO2; Bicarbonate; D-Ribose; Nitrite; L-Histidine; Urea; acetamide; Guanine; Adenine; Allantoate; Allantoin; Hypoxanthine; L-Ornithine; L-Glutamine; Urate; L-Leucine; L-Arginine; HSO3-; Sulfur; Selenite; Ethanol; Formate; H2; Glycolate; Succinate; D-Lactate; 6-Mercaptopurine; Thioguanine; Tegafur; 5-Fluorouracil; Citalopram; Lidocaine; Ascorbate; Xanthine; Uracil; Methanol; Nicotinamide; Nicotinamide mononucleotide; Thiamine; Protoheme; Biliverdin; Carbon monoxide.